AGORA2 Escherichia coli O157 H7 str 2149: genome-scale metabolic model of Escherichia coli O157 H7 str 2149 (version 2.01)
AGORA2 reconstructs the metabolism of human-associated microbes: drafts from KBase/ModelSEED refined with the DEMETER pipeline (Heinken et al. 2023, PMID 36658342).

The model has 1888 reactions, 1529 metabolites and 817 genes. Metabolites by compartment: cytosol 1121, extracellular space 204, periplasm 204.

Subsystems (reactions, genes):
- Transport, periplasmatic: 447, 0
- Exchange/demand reaction: 221, 105
- Glycerophospholipid metabolism: 189, 31
- Fatty acid synthesis: 126, 10
- Nucleotide interconversion: 69, 44
- Arginine and proline metabolism: 35, 35
- Cell wall biosynthesis: 35, 21
- Glycolysis/gluconeogenesis: 33, 39
- Reactions with no subsystem: 31, 16
- Lipopolysaccharide biosynthesis: 30, 22
- Ubiquinone and other terpenoid-quinone biosynthesis: 28, 16
- Valine, leucine, and isoleucine metabolism: 27, 21
- Pentose phosphate pathway: 27, 22
- Phenylalanine metabolism: 25, 23
- Citric acid cycle: 24, 26
- Pyruvate metabolism: 24, 35
- Pyrimidine synthesis: 23, 18
- Folate metabolism: 21, 16
- Glycine, serine, alanine, and threonine metabolism: 21, 22
- Starch and sucrose metabolism: 20, 14
- Methionine and cysteine metabolism: 19, 18
- Fructose and mannose metabolism: 19, 23
- Vitamin B12 metabolism: 18, 8
- Peptide metabolism: 18, 7
- NAD metabolism: 18, 15
- Terpenoid backbone biosynthesis: 16, 9
- Lysine metabolism: 15, 8
- Pentose and glucuronate interconversions: 14, 14
- Vitamin B6 metabolism: 13, 11
- Aminosugar metabolism: 13, 13
- Purine synthesis: 13, 12
- Vitamin B2 metabolism: 13, 12
- Glyoxylate and dicarboxylate metabolism: 13, 20
- Purine catabolism: 12, 14
- Histidine metabolism: 12, 10
- Pyrimidine catabolism: 12, 7
- Propanoate metabolism: 11, 13
- Tryptophan metabolism: 11, 8
- CoA synthesis: 11, 11
- Fatty acid oxidation: 10, 10
- Thiamine metabolism: 10, 9
- Alanine and aspartate metabolism: 10, 10
- Glutamate metabolism: 9, 13
- Heme synthesis: 9, 8
- Butanoate metabolism: 8, 7
- Glutathione metabolism: 8, 12
- Galactose metabolism: 8, 9
- Urea cycle: 7, 7
- Biotin metabolism: 7, 9
- Sulfur metabolism: 7, 9
- Ascorbate and aldarate metabolism: 6, 4
- Nitrogen metabolism: 6, 3
- Unassigned: 5, 4
- Nucleotide salvage pathway: 4, 4
- Others: 4, 4
- Cholesterol metabolism: 4, 3
- Bile acid metabolism: 3, 0
- Tetrahydrobiopterin metabolism: 3, 2
- Plant polysaccharide degradation: 3, 1
- Inositol phosphate metabolism: 3, 1
- Tyrosine metabolism: 3, 4
- ROS detoxification: 3, 8
- Aminobenzoate degradation: 2, 2
- Beta-alanine metabolism: 2, 2
- Biosynthesis of siderophore group nonribosomal peptides: 2, 2
- Nucleotide sugar metabolism: 2, 0
- tRNA Charging: 2, 2
- Drug metabolism: 2, 0
- Carbon fixation pathways in prokaryotes: 1, 2
- Benzoate degradation: 1, 0
- Transport, extracellular: 1, 0
- Miscellaneous: 1, 2
- Squalene and cholesterol synthesis: 1, 1
- Oxidative phosphorylation: 1, 1
- Lipoate metabolism: 1, 2
- Selenoamino acid metabolism: 1, 1
- Naphthalene degradation: 1, 1